One subsystem of Gut microbiome atlas model msp_1747, a genome-scale metabolic model of Faecalicatena fissicatena (metagenomic species pangenome msp_1747): 31 reactions.
The model file names no subsystems; reactions are grouped by the subsystem or pathway that their identifiers have in BiGG, VMH, KEGG or MetaCyc, so a group may be only a fragment of its pathway.

1. 5-Aminolevulinate hydro-lyase(adding 5-aminolevulinate and, EC 4.2.1.24
   2 5-Aminolevulinate → 2 H2O + H+ + Porphobilinogen  (cytosol)

2. Porphobilinogen ammonia-lyase (polymerizing), EC 2.5.1.61, 4.3.1.8
   H2O + 4 Porphobilinogen → 4 NH3 + Hydroxymethylbilane  (cytosol)

3. Hydroxymethylbilane hydro-lyase(cyclizing), EC 4.2.1.75
   Hydroxymethylbilane ⇌ H2O + UroporphyrinogenIII  (cytosol)

4. S-Adenosyl-L-methionine:uroporphyrin-III C-methyltransferase, EC 2.1.1.107
   2 S-Adenosyl-L-methionine + UroporphyrinogenIII ⇌ 2 S-Adenosyl-homocysteine + 2 H+ + Precorrin 2  (cytosol)

5. S-adenosyl-L-methionine:magnesium-protoporphyrin-IX, EC 2.1.1.11
   S-Adenosyl-L-methionine + Mg-protoporphyrin IX ⇌ S-Adenosyl-homocysteine + Mg-Protoporphyrin IX 13-monomethyl ester  (cytosol)

6. S-Adenosyl-L-methionine:precorrin-3B C17-methyltransferase, EC 2.1.1.131
   S-Adenosyl-L-methionine + Precorrin 3B ⇌ S-Adenosyl-homocysteine + 2 H+ + Precorrin 4  (cytosol)

7. S-adenosyl-L-methionine:precorrin-4 C11 methyltransferase, EC 2.1.1.133
   S-Adenosyl-L-methionine + Precorrin 4 ⇌ S-Adenosyl-homocysteine + H+ + Precorrin 5  (cytosol)

8. precorrin-3B C17-methyltransferase, EC 2.1.1.131
   S-Adenosyl-L-methionine + Cobalt-precorrin 3 ⇌ S-Adenosyl-homocysteine + H+ + Cobalt-precorrin 4  (cytosol)

9. cobalt-precorrin-4 methyltransferase, EC 2.1.1.133
   S-Adenosyl-L-methionine + Cobalt-precorrin 4 ⇌ S-Adenosyl-homocysteine + Cobalt-precorrin 5  (cytosol)

10. Uroporphyrinogen-III carboxy-lyase, EC 4.1.1.37
   4 H+ + UroporphyrinogenIII ⇌ 4 CO2 + CoproporphyrinogenIII  (cytosol)

11. coproporphyrinogen-III:S-adenosyl-L-methionine, EC 1.3.99.22
   2 S-Adenosyl-L-methionine + CoproporphyrinogenIII ⇌ 2 CO2 + 2 L-Methionine + ProtoporphyrinogenIX + 2 5'-Deoxyadenosine  (cytosol)

12. Fe(II):oxygen oxidoreductase, EC 1.16.3.1
   O2 + 4 H+ + 4 Fe2+ → 2 H2O + 4 fe3  (cytosol)

13. (S)-4-Amino-5-oxopentanoate 4,5-aminomutase, EC 5.4.3.8
   5-Aminolevulinate ⇌ L-Glutamate1-semialdehyde  (cytosol)

14. L-glutamate-semialdehyde: NADP+, EC 1.2.1.70
   NADPH + H+ + L-Glutamyl-tRNA-Glu ⇌ NADP + L-Glutamate1-semialdehyde + tRNA-Glu  (cytosol)

15. L-Glutamate:tRNA(Glu) ligase (AMP-forming), EC 6.1.1.17, 6.1.1.24
   ATP + L-Glutamate + H+ + tRNA-Glu → PPi + AMP + L-Glutamyl-tRNA-Glu  (cytosol)

16. alpha-ribazole 5-phosphate phosphatase, EC 3.1.3.73
   H2O + alpha-Ribazole 5'-phosphate → Phosphate + H+ + alpha-Ribazole  (cytosol)

17. Uroporphyrinogen I carboxy-lyase, EC 4.1.1.37
   4 H+ + UroporphyrinogenI ⇌ 4 CO2 + CoproporphyrinogenI  (cytosol)

18. precorrin-6Y:NADP+ oxidoreductase, EC 1.3.1.54
   NADP + Precorrin 6B ⇌ NADPH + H+ + Precorrin 6A  (cytosol)

19. Adenosyl cobinamide kinase, EC 2.7.1.156
   ADP + H+ + Adenosyl cobinamide phosphate → ATP + Adenosyl cobinamide  (cytosol)

20. ATP:cobinamide Cobeta-adenosyltransferase, EC 2.5.1.17
   Triphosphate + Adenosyl cobinamide → ATP + Cobinamide  (cytosol)

21. Adenosyl cobinamide phosphate guanyltransferase, EC 2.7.7.62
   GTP + H+ + Adenosyl cobinamide phosphate ⇌ PPi + Adenosylcobinamide-GDP  (cytosol)

22. adenosylcobyric acid synthase (glutamine-hydrolysing), EC 6.3.5.10
   4 H2O + 4 ATP + 4 L-Glutamine + Adenosyl cobyrinate diamide ⇌ 4 ADP + 4 Phosphate + 4 L-Glutamate + 4 H+ + Adenosylcobyric acid  (cytosol)

23. sirohydrochlorin cobalt-lyase, EC 4.99.1.3
   Cobalt-precorrin 2 → 2 H+ + Co2+ + Sirohydrochlorin  (cytosol)

24. precorrin-6A reductase, EC 1.3.1.54
   NADPH + H+ + Cobalt-precorrin 6 ⇌ NADP + Cobalt-precorrin 6B  (cytosol)

25. chlorophyllide-a:NADP+ oxidoreductase, EC 1.3.1.75
   NADP + Chlorophyllide → NADPH + H+ + Divinyl chlorophyllide a  (cytosol)

26. L-threonine-O-3-phosphate carboxy-lyase, EC 4.1.1.81
   H+ + L-Threonine phosphate → CO2 + (R)-1-Aminopropan-2-yl phosphate  (cytosol)

27. rxn04413, EC 2.7.1.156
   GDP + H+ + Adenosyl cobinamide phosphate → GTP + Adenosyl cobinamide  (cytosol)

28. chlorophyllide-a:NADP+ oxidoreductase, EC 1.3.1.75
   NADP + Protochlorophyllide → NADPH + H+ + Divinylprotochlorophyllide  (cytosol)

29. rxn07586, EC 3.7.1.12
   H+ + Acetaldehyde + Cobalt-precorrin 5B → H2O + Cobalt-precorrin 5  (cytosol)

30. cob(I)alamin adenosyltransferase, EC 2.5.1.17
   ATP + Cbl ⇌ Calomide + Triphosphate  (cytosol)

31. ATP:cob(I)yrinic acid-a,c-diamide Cobeta-adenosyltransferase, EC 2.5.1.17
   Triphosphate + Adenosyl cobyrinate diamide → ATP + Cob(I)yrinate diamide  (cytosol)

Subsystem: Porphyrin and chlorophyll metabolism